One subsystem of Model Exported from COBRA Toolbox (jensenlab/BacterAI), a genome-scale metabolic model of an organism or community that the file does not name: 3 reactions and 4 genes.
The model file names no subsystems; reactions are grouped by the subsystem or pathway that their identifiers have in BiGG, VMH, KEGG or MetaCyc, so a group may be only a fragment of its pathway.

- NAD + Glycerol ⇌ NADH + H+ + Glycerone in the cytosol. Glycerol:NAD+ oxidoreductase (EC 1.1.1.6), encoded by DK181_RS03135 or DK181_RS07110.
- ATP + 1,2-Diacyl-sn-glycerol → ADP + 1,2-diacyl-sn-glycerol 3-phosphate in the cytosol. ATP:1,2-diacylglycerol 3-phosphotransferase (EC 2.7.1.107), encoded by DK181_RS06355.
- H2O + 1,2-diacyl-sn-glycerol 3-phosphate → Phosphate + H+ + 1,2-Diacyl-sn-glycerol in the cytosol. 1,2-Diacyl-sn-glycerol 3-phosphate phosphohydrolase (EC 3.1.3.4), encoded by SSO_Gap13.

Subsystem: Glycerolipid metabolism